One subsystem of 860.19 (emmamglass/PATHGENN), a genome-scale metabolic model of Fusobacterium periodonticum: 32 reactions and 12 genes.
The model file names no subsystems; reactions are grouped by the subsystem or pathway that their identifiers have in BiGG, VMH, KEGG or MetaCyc, so a group may be only a fragment of its pathway.
The model names genes by KEGG entries, such as fpei:C4N17_02800. These are probably homologs, not this organism's own genes.

- Palmitate + ATP + CoA → Palmitoyl-CoA + PPi + AMP + H+ in the cytosol. Acyl-Coenzyme A Ligase (EC 6.2.1.3), encoded by fpei:C4N17_02800 or fpei:C4N17_03355 or eyy:EGYY_03190.
- R-3-hydroxypalmitoyl-acyl-carrierprotein- + NADP + 2 H+ ⇌ 3-oxohexadecanoyl-acp + NADPH in the cytosol. (3R)-3-Hydroxypalmitoyl-[acyl-carrier-protein]:NADP+ oxidoreductase (EC 1.1.1.100, 2.3.1.85, 2.3.1.86), encoded by tvu:AB849_003130 or asac:ATHSA_1478 or fpei:C4N17_02330.
- Myristoyl-ACP + Malonyl-acyl-carrierprotein- ⇌ CO2 + 3-oxohexadecanoyl-acp + ACP in the cytosol. 3-oxoacyl-[acyl-carrier-protein] synthase (EC 2.3.1.179, 2.3.1.180, 2.3.1.41), encoded by fpei:C4N17_02380.
- ACP + H+ + Malonyl-CoA ⇌ Malonyl-acyl-carrierprotein- + CoA in the cytosol. FabD (EC 2.3.1.39, 2.3.1.85, 2.3.1.86), encoded by fpei:C4N17_02390.
- Butyryl-ACP + Malonyl-acyl-carrierprotein- ⇌ CO2 + 3-Oxohexanoyl-[acp] + ACP in the cytosol. 3-oxo-hexanoyl-[acyl-carrier protein] synthase (EC 2.3.1.179, 2.3.1.180, 2.3.1.41), encoded by fpei:C4N17_02380.
- D-3-Hydroxyhexanoyl-[acp] + NADP ⇌ 3-Oxohexanoyl-[acp] + NADPH in the cytosol. 3-Hydroxyhexanoyl-[Acyl-Carrier Protein] Reductase (EC 1.1.1.100, 2.3.1.85, 2.3.1.86), encoded by tvu:AB849_003130 or asac:ATHSA_1478 or fpei:C4N17_02330.
- Octanoyl-ACP + Malonyl-acyl-carrierprotein- ⇌ CO2 + 3-oxodecanoyl-acp + ACP in the cytosol. 3-oxo-decanoyl-[acyl-carrier protein] synthase (EC 2.3.1.179, 2.3.1.180, 2.3.1.41), encoded by fpei:C4N17_02380.
- (R)-3-Hydroxydecanoyl-[acyl-carrier protein] + NADP ⇌ 3-oxodecanoyl-acp + NADPH + H+ in the cytosol. (3R)-3-Hydroxydecanoyl-[acyl-carrier-protein]:NADP+ oxidoreductase (EC 1.1.1.100, 2.3.1.85, 2.3.1.86), encoded by tvu:AB849_003130 or asac:ATHSA_1478 or fpei:C4N17_02330.
- Dodecanoyl-ACP + Malonyl-acyl-carrierprotein- ⇌ CO2 + 3-oxotetradecanoyl-acp + ACP in the cytosol. Beta-Ketoacyl-Acp Synthetase (EC 2.3.1.179, 2.3.1.180, 2.3.1.41), encoded by fpei:C4N17_02380.
- HMA + NADP ⇌ 3-oxotetradecanoyl-acp + NADPH in the cytosol. 3-Oxo-Meristoyl-[Acyl-Carrier Protein] Reductase (EC 1.1.1.100, 2.3.1.85, 2.3.1.86), encoded by tvu:AB849_003130 or asac:ATHSA_1478 or fpei:C4N17_02330.
- Hexanoyl-ACP + H+ + Malonyl-acyl-carrierprotein- ⇌ CO2 + 3-oxooctanoyl-acp + ACP in the cytosol. 3-oxo-octanoyl-[acyl-carrier protein] synthase (EC 2.3.1.179, 2.3.1.180, 2.3.1.41), encoded by fpei:C4N17_02380.
- (R)-3-Hydroxyoctanoyl-[acyl-carrier protein] + NADP ⇌ 3-oxooctanoyl-acp + NADPH + H+ in the cytosol. (3R)-3-Hydroxyoctanoyl-[acyl-carrier-protein]:NADP+ oxidoreductase (EC 1.1.1.100, 2.3.1.85, 2.3.1.86), encoded by tvu:AB849_003130 or asac:ATHSA_1478 or fpei:C4N17_02330.
- Acetyl-ACP + Malonyl-acyl-carrierprotein- ⇌ CO2 + Acetoacetyl-ACP + ACP in the cytosol. Acetoacetyl-[Acyl-Carrier Protein] Synthase (EC 2.3.1.179, 2.3.1.180, 2.3.1.41), encoded by fpei:C4N17_02380.
- (R)-3-Hydroxybutanoyl-[acyl-carrier protein] + NADP ⇌ Acetoacetyl-ACP + NADPH in the cytosol. (3R)-3-Hydroxybutanoyl-[acyl-carrier protein]:NADP+ oxidoreductase (EC 1.1.1.100, 2.3.1.85, 2.3.1.86), encoded by tvu:AB849_003130 or asac:ATHSA_1478 or fpei:C4N17_02330.
- Decanoyl-ACP + Malonyl-acyl-carrierprotein- ⇌ CO2 + 3-oxododecanoyl-acp + ACP in the cytosol. 3-oxo-dodecanoyl-[acyl-carrier protein] synthase (EC 2.3.1.179, 2.3.1.180, 2.3.1.41), encoded by fpei:C4N17_02380.
- D-3-Hydroxydodecanoyl-[acp] + NADP ⇌ 3-oxododecanoyl-acp + NADPH in the cytosol. 3-Oxo-Dodecanoyl-[Acyl-Carrier Protein] Reductase (EC 1.1.1.100, 2.3.1.85, 2.3.1.86), encoded by tvu:AB849_003130 or asac:ATHSA_1478 or fpei:C4N17_02330.
- hexadecanoyl-acp + H+ + Malonyl-acyl-carrierprotein- ⇌ 3-Oxostearoyl-[acp] + CO2 + ACP in the cytosol. 3-Oxoacyl-[Acyl-Carrier-Protein] Synthase Homolog (EC 2.3.1.-, 2.3.1.179, 2.3.1.41), encoded by fpei:C4N17_02380.
- ATP + Acetyl-CoA + H2CO3 → ADP + Phosphate + H+ + Malonyl-CoA in the cytosol. ACCOACr (EC 6.4.1.2), encoded by fpei:C4N17_02255 or fpei:C4N17_02250.
- NAD + Butyryl-ACP ⇌ But-2-enoyl-[acyl-carrier protein] + NADH + 2 H+ in the cytosol. 2enoyl-acp reductase (c4:0) (EC 1.3.1.9, 2.3.1.86), encoded by fpei:C4N17_00555.
- (R)-3-Hydroxybutanoyl-[acyl-carrier protein] ⇌ H2O + But-2-enoyl-[acyl-carrier protein] in the cytosol. Crotonoyl-[Acyl-Carrier-Protein] Hydratase (EC 4.2.1.58), encoded by fpei:C4N17_06455.
- NAD + Myristoyl-ACP ⇌ (2E)-Tetradecenoyl-[acp] + NADH + 2 H+ in the cytosol. C-acyltransferase(decarboxylating, oxoacyl- and enoyl-reducing) (EC 1.3.1.9, 2.3.1.86), encoded by fpei:C4N17_00555.
- HMA ⇌ H2O + (2E)-Tetradecenoyl-[acp] in the cytosol. Fatty-Acid Synthase (EC 2.3.1.85, 2.3.1.86, 4.2.1.59), encoded by fpei:C4N17_06455.
- NAD + Dodecanoyl-ACP ⇌ (2E)-Dodecenoyl-[acp] + NADH + 2 H+ in the cytosol. Trans Dodec-2-Enoyl-[Acp] Reductase (EC 1.3.1.9, 2.3.1.86), encoded by fpei:C4N17_00555.
- D-3-Hydroxydodecanoyl-[acp] ⇌ H2O + (2E)-Dodecenoyl-[acp] in the cytosol. Fatty-Acid Synthase (EC 2.3.1.85, 2.3.1.86, 4.2.1.58), encoded by fpei:C4N17_06455.
- NAD + hexadecanoyl-acp ⇌ (2E)-Hexadecenoyl-[acp] + NADH + H+ in the cytosol. 2enoyl-acp reductase (c16:0) (EC 1.3.1.9, 2.3.1.86), encoded by fpei:C4N17_00555.
- 2 H+ + R-3-hydroxypalmitoyl-acyl-carrierprotein- ⇌ H2O + (2E)-Hexadecenoyl-[acp] in the cytosol. Fatty-Acid Synthase (EC 2.3.1.85, 2.3.1.86, 4.2.1.61), encoded by fpei:C4N17_06455.
- NAD + Octanoyl-ACP ⇌ (2E)-Octenoyl-[acp] + NADH + H+ in the cytosol. Trans Oct-2-Enoyl-[Acp] Reductase (EC 1.3.1.9, 2.3.1.86), encoded by fpei:C4N17_00555.
- (R)-3-Hydroxyoctanoyl-[acyl-carrier protein] ⇌ H2O + (2E)-Octenoyl-[acp] in the cytosol. Fatty-Acid Synthase (EC 2.3.1.85, 2.3.1.86, 4.2.1.58), encoded by fpei:C4N17_06455.
- NAD + Decanoyl-ACP ⇌ (2E)-Decenoyl-[acp] + NADH + 2 H+ in the cytosol. 2enoyl-acp reductase (c10:0) (EC 1.3.1.9, 2.3.1.86), encoded by fpei:C4N17_00555.
- (R)-3-Hydroxydecanoyl-[acyl-carrier protein] ⇌ H2O + H+ + (2E)-Decenoyl-[acp] in the cytosol. Fatty-Acid Synthase (EC 2.3.1.85, 2.3.1.86, 4.2.1.58), encoded by fpei:C4N17_06455.
- NAD + Hexanoyl-ACP ⇌ (2E)-Hexenoyl-[acp] + NADH + H+ in the cytosol. Trans Hex-2-Enoyl-[Acp]-Reductase (EC 1.3.1.9, 2.3.1.86), encoded by fpei:C4N17_00555.
- D-3-Hydroxyhexanoyl-[acp] ⇌ H2O + (2E)-Hexenoyl-[acp] in the cytosol. Fatty-Acid Synthase (EC 2.3.1.85, 2.3.1.86, 4.2.1.58), encoded by fpei:C4N17_06455.

Genes: fpei:C4N17_02390, fpei:C4N17_02800, fpei:C4N17_03355, eyy:EGYY_03190, tvu:AB849_003130, asac:ATHSA_1478, fpei:C4N17_02330, fpei:C4N17_02255, fpei:C4N17_02250, fpei:C4N17_02380, fpei:C4N17_00555, fpei:C4N17_06455

Subsystem: Fatty acid biosynthesis